One subsystem of 28026.1097 (emmamglass/ProbioticsAndWomensHealth), a genome-scale metabolic model of Bifidobacterium pseudocatenulatum: 3 reactions and 1 gene.
The model file names no subsystems; reactions are grouped by the subsystem or pathway that their identifiers have in BiGG, VMH, KEGG or MetaCyc, so a group may be only a fragment of its pathway.
Gene identifiers with a prefix, such as bde:BDP_1109, appear to be sequence matches in KEGG and can belong to other species.

- 2-Phenyl-1,3-propanediol monocarbamate + NAD <-> 3-Carbamoyl-2-phenylpropionaldehyde + NADH + H+ in the cytosol. 2-phenyl-1,3-propanediol monocarbamate:NAD+ oxidoreductase (EC 1.1.1.1), encoded by bde:BDP_1109.
- 4-Hydroxy-5-phenyltetrahydro-1,3-oxazin-2-one + NAD -> 5-Phenyl-1,3-oxazinane-2,4-dione + NADH + H+ in the cytosol. 4-hydroxy-5-phenyltetrahydro-1,3-oxazin-2-one:NAD+ oxidoreductase (EC 1.1.1.1), encoded by bde:BDP_1109.
- Aldophosphamide + NADH + H+ <-> Alcophosphamide + NAD in the cytosol. alcophosphamide:NAD+ oxidoreductase (EC 1.1.1.1), encoded by bde:BDP_1109.

Subsystem: Drug metabolism - cytochrome P450